Path2Models BMID000000141008: Reactions with no subsystem
Organism: Yersinia enterocolitica serotype O:8 / biotype 1B (strain 8081)
21 reactions and 53 genes.

- AH2 + fumarate(2-) ⇌ succinate(2-) + an oxidized electron acceptor in the intracellular. succinate:acceptor oxidoreductase (EC 1.3.99.1), encoded by YE0361 or YE0362 or YE0363 or YE0364 or YE2945 or YE2946 or YE2947 or YE2948.
- H(+) + succinate(2-) + cystathionine ⇌ L-cysteine zwitterion + O-succinyl-L-homoserinate(1-) in the intracellular. R02508 (EC 2.5.1.48), encoded by YE0111 or YE1469.
- H(+) + thioredoxin + trioxidosulfanidosulfate(1-) + O-acetyl-L-serine zwitterion ⇌ thioredoxin disulfide + acetate + L-cysteine zwitterion + HSO(3)(-) in the intracellular. O3-acetyl-L-serine:thiosulfate 2-amino-2-carboxyethyltransferase (reducing, L-cysteine-forming) (EC 2.5.1.47, 2.5.1.49, 4.2.99.8), encoded by YE1198 or YE1208 or YE3124.
- citrate ⇌ acetate + oxaloacetate in the intracellular. citrate oxaloacetate-lyase (forming acetate from the pro-S carboxymethyl group of citrate) (EC 4.1.3.6), encoded by YE2650 or YE2651 or YE2652 or YE2949.
- 2 H2O + formaldehyde ⇌ methanol + hydrogen peroxide in the intracellular. methanol:hydrogen-peroxide oxidoreductase (EC 1.11.1.21, 1.11.1.6, 1.11.1.7), encoded by YE1380.
- C15814 ⇌ C15815 in the intracellular. R07462 (EC 2.7.7.73), encoded by YE0291.
- 2-iminoacetate + C15815 + L-tyrosine zwitterion ⇌ 4-methyl-5-(2-phosphonatooxyethyl)thiazole(2-) in the intracellular. R07465, encoded by YE0290.
- 4-methyl-5-(2-phosphonatooxyethyl)thiazole(2-) ⇌ C15815 + 1-deoxy-D-xylulose 5-phosphate(2-) + L-tyrosine zwitterion in the intracellular. R07464, encoded by YE0290 or YE0289.
- H2O + cystathionine ⇌ homocysteine zwitterion + NH4(+) + pyruvate in the intracellular. Cystathionine L-homocysteine-lyase (deaminating) (EC 4.4.1.8), encoded by YE2010 or YE3647.
- pyruvate + 2-Hydroxyethyl-ThPP ⇌ H(+) + 2-acetyllactate + Thiamine diphosphate in the intracellular. 2-Acetolactate pyruvate-lyase (carboxylating) (EC 2.2.1.6), encoded by YE0148 or YE0149 or YE0658 or YE0659 or YE2060 or YE2061 or YE4017.
- CoA + pyruvate + NAD(+) ⇌ NADH(2-) + CO(2) + acetyl-CoA(4-) in the intracellular. pyruvate:NAD+ 2-oxidoreductase (CoA-acetylating) (EC 1.2.1.-, 1.2.1.51, 1.2.4.1, 1.8.1.4, 2.3.1.12), encoded by YE0131 or YE0339 or YE0646 or YE0699 or YE0701 or YE0702 or YE1532.
- acetyl-CoA(4-) + Carboxybiotin-carboxyl-carrier protein ⇌ malonyl-CoA(5-) + Holo-[carboxylase] in the intracellular. Acetyl-CoA:carbon-dioxide ligase (ADP-forming) (EC 6.4.1.2), encoded by YE1311 or YE3268 or YE3811 or YE3812.
- ATP + bicarbonate + Holo-[carboxylase] ⇌ Carboxybiotin-carboxyl-carrier protein + ADP + phosphate in the intracellular. biotin-carboxyl-carrier-protein:carbon-dioxide ligase (ADP-forming) (EC 6.3.4.14), encoded by YE3812 or YE1311 or YE3268 or YE3811.
- CoA + 2-oxoglutarate + NAD(+) ⇌ NADH(2-) + CO(2) + succinyl-CoA(5-) in the intracellular. 2-Oxoglutarate dehydrogenase complex (EC 1.2.1.52, 1.2.4.2, 1.8.1.4, 2.3.1.61), encoded by YE0131 or YE0702 or YE2943 or YE2944.
- 2 H(+) + 2-oxoglutarate + Enzyme N6-(lipoyl)lysine ⇌ CO(2) + [Dihydrolipoyllysine-residue succinyltransferase] S-succinyldihydrolipoyllysine in the intracellular. 2-oxoglutarate:[dihydrolipoyllysine-residue succinyltransferase]-lipoyllysine 2-oxidoreductase (decarboxylating, acceptor-succinylating) (EC 1.2.4.2), encoded by YE0131 or YE0702 or YE2943 or YE2944.
- H(+) + formate ⇌ CO(2) + H2 in the intracellular. R09094, encoded by YE2810 or YE4133 or YE4134 or YE4135.
- NAD(+) + (2R,3S)-3-isopropylmalate(2-) ⇌ NADH(2-) + CO(2) + 4-methyl-2-oxopentanoate in the intracellular. RXN-13158.c (EC 1.1.1.85), encoded by YE0653.
- 3 H(+) + 2 NADH(2-) + L-histidine zwitterion ⇌ L-histidinol(1+) + H2O + 2 NAD(+) in the intracellular. L-Histidinol:NAD+ oxidoreductase (EC 1.1.1.23), encoded by YE2766.
- isocitrate(3-) ⇌ citrate in the intracellular. citrate hydroxymutase (EC 4.2.1.3), encoded by YE0705 or YE1964.
- (2S)-2-isopropylmalate(2-) ⇌ (2R,3S)-3-isopropylmalate(2-) in the intracellular. 3-isopropylmalate dehydratase (EC 4.2.1.33), encoded by YE0652 or YE0651.
- glycine + L-tyrosine zwitterion + L-aspartate(1-) + L-lysinium(1+) + L-threonine zwitterion + L-isoleucine zwitterion + L-leucine zwitterion + L-valine zwitterion + L-argininium(1+) + L-asparagine zwitterion + glutamate(1-) + L-glutamine zwitterion + L-proline + L-histidine zwitterion + L-alanine zwitterion + L-serine + L-cysteine zwitterion + L-methionine zwitterion + L-phenylalanine + L-tryptophan zwitterion + AMP + GMP(3-) + CMP + UMP(2-) + dAMP + dGMP(2-) + dCMP(2-) + dTMP + glycogen + ATP → ADP + phosphate + biomass in the biomass. BIOMASS_REACTION, no gene assigned.